all_models_refined (auz107/DS_Lab): Riboflavin Metabolism
Organism: Pseudomonas aeruginosa
8 reactions and 7 genes.

1. GTP cyclohydrolase II (GTPCII)
   GTP + 3 H2O → 2,5-Diamino-6-hydroxy-4-(5'-phosphoribosylamino)-pyrimidine + Formate + 2 H+ + Diphosphate  (cytosol)
   Genes: ribB [PA4054] or ribA [PA4047]

2. diaminohydroxyphosphoribosylaminopyrimidine deaminase (DHPPDA2), EC 3.5.4.26
   2,5-Diamino-6-hydroxy-4-(5'-phosphoribosylamino)-pyrimidine + H+ + H2O → 5-Amino-6-(5'-phosphoribosylamino)uracil + Ammonium  (cytosol)
   Genes: ribD [PA4056]

3. 5-amino-6-(5-phosphoribosylamino)uracil reductase (APRAUR), EC 1.1.1.193
   5-Amino-6-(5'-phosphoribosylamino)uracil + H+ + NADPH → 5-Amino-6-(5'-phosphoribitylamino)uracil + NADP+  (cytosol)
   Genes: ribD [PA4056]

4. pyrimidine phosphatase (PMDPHT), EC 3.1.3.-, 3.1.3.104
   5-Amino-6-(5'-phosphoribitylamino)uracil + H2O → 4-(1-D-Ribitylamino)-5-aminouracil + Phosphate  (cytosol)
   Genes: aceK [PA1376]

5. riboflavin synthase (RBFSa), EC 2.5.1.78, 2.5.1.9
   4-(1-D-Ribitylamino)-5-aminouracil + 3,4-dihydroxy-2-butanone 4-phosphate → 6,7-Dimethyl-8-(1-D-ribityl)lumazine + 2 H2O + Phosphate  (cytosol)
   Genes: ribE [PA4053]

6. riboflavin synthase (RBFSb), EC 2.5.1.9
   2 6,7-Dimethyl-8-(1-D-ribityl)lumazine → 4-(1-D-Ribitylamino)-5-aminouracil + Riboflavin  (cytosol)
   Genes: ribC [PA4055] and ribE [PA4053]

7. riboflavin kinase (RBFK), EC 2.7.1.26
   ATP + Riboflavin → ADP + flavin mononucleotide + H+  (cytosol)
   Genes: ribF [PA4561]

8. FMN adenylyltransferase (FMNAT), EC 2.7.7.2
   ATP + flavin mononucleotide + H+ → FAD + Diphosphate  (cytosol)
   Genes: ribF [PA4561]